Pathway: Aminobenzoate degradation - Enterobacter hormaechei subsp. steigerwaltii
KEGG pathway ecly00627
Organism: Enterobacter hormaechei subsp. steigerwaltii (Prokaryotes > Bacteria > Enterobacteria > Enterobacter)
Derived from the reference map by orthology, which does not show that the pathway is active here.
Class: Metabolism > Xenobiotics biodegradation and metabolism

Reactions:
* Benzoyl phosphate => Benzoate. Benzoyl phosphate + H2O <=> Benzoate + Orthophosphate (R01421, EC 3.6.1.7). Catalysed by acylphosphatase: LI62_08520.
* Phenol => 4-Hydroxybenzoate. 4-Hydroxybenzoate <=> Phenol + CO2 (R01238, EC 4.1.1.61). Catalysed by vanillate/4-hydroxybenzoate decarboxylase subunit C: LI62_19240; flavin prenyltransferase: LI62_16995, LI62_19245; vanillate/4-hydroxybenzoate decarboxylase subunit D: LI62_19235.
* Crotonoyl-CoA => (S)-3-Hydroxybutanoyl-CoA. (S)-3-Hydroxybutanoyl-CoA <=> Crotonoyl-CoA + H2O (R03026, EC 4.2.1.17). Catalysed by enoyl-CoA hydratase: LI62_11065.
* Gallate => 1,2,3-Trihydroxybenzene. Gallate <=> 1,2,3-Trihydroxybenzene + CO2 (R03247, EC 4.1.1.59). Catalysed by gallate decarboxylase subunit C: LI62_13125.
